One subsystem of SRR9222082.asm1 (Gibbons-Lab/2021_microbiome_course_data), a genome-scale metabolic model of an organism or community that the file does not name: 11 reactions and 7 genes.
The model file names no subsystems; reactions are grouped by the subsystem or pathway that their identifiers have in BiGG, VMH, KEGG or MetaCyc, so a group may be only a fragment of its pathway.

reaction | equation | compartment | EC | gene rule | PMID
Agmatine deaminase | Agmatine + H2O => N-Carbamoylputrescine + Ammonium | cytosol | 3.5.3.12 | - | -
N-carbamoylputrescine amidohydrolase | N-Carbamoylputrescine + 2 H2O + H+ => Bicarbonate + Ammonium + Putrescine | cytosol | - | k141_41_8 | -
Allantoate amidinohydrolase | Allantoate + H2O + 2 H+ => CO2 + Ammonium + S-ureidoglycine | cytosol | - | k141_47_52 | -
Ureidoglycine aminohydrolase | H2O + S-ureidoglycine => Ammonium + (-)-Ureidoglycolate | cytosol | - | - | -
NADH:flavorubredoxin oxidoreductase | H+ + NADH + 2 Nitric oxide => H2O + Nitrous oxide + NAD+ | cytosol | 1.7.1.14 | k141_29_123 or (k141_29_123 and k141_41_66) | -
Nitrous oxide reductase (nadh) | H+ + Nitrous oxide + NADH => H2O + Nitrogen + NAD+ | cytosol | 1.7.99.6 | k141_47_44 | -
Nitrate reductase (Ubiquinol-8) | Nitrate [periplasm] + Ubiquinol-8 [cytosol] => H2O [periplasm] + Nitrite [periplasm] + Ubiquinone-8 [cytosol] | several | - | - | -
Nitrite Reductase (Ubiquinole-8, periplasm) | 2 H+ [periplasm] + Nitrite [periplasm] + 3 Ubiquinol-8 [cytosol] => 2 H2O [periplasm] + Ammonium [periplasm] + 3 Ubiquinone-8 [cytosol] | several | - | - | -
Nitrite Reductase (NADPH) | 5 H+ + 3 NADPH + Nitrite => 2 H2O + 3 NADP+ + Ammonium | cytosol | 1.7.1.4 | k141_41_66 | -
Glutamate dehydrogenase (NAD) | L-Glutamate + H2O + NAD+ <=> 2-Oxoglutarate + 2 H+ + NADH + Ammonia | cytosol | 1.4.1.2, 1.4.1.3, 1.4.1.4 | k141_29_114 | -
L-glutamate ferredoxin oxidoreductase | 2-Oxoglutarate + 2 Reduced ferredoxin + L-Glutamine + 2 H+ => 2 Oxidized ferredoxin + 2 L-Glutamate | cytosol | 1.4.7.1 | k141_28_9 | -

Subsystem: Nitrogen metabolism